43770.575 (emmamglass/PATHGENN): Exchange and demand reactions
Organism: Corynebacterium striatum
48 reactions.

Boundary reactions, extracellular, both ways: Mg; Nicotinamide; Thyminose; L-Tyrosine; L-Proline; L-Methionine; BIOT; Trithionate; Co2+; L-Valine; Fe2+; Na+; Oxaloacetate; Folate; K+; PAN; Mn2+; Nitrate; Phosphate; L-Tryptophan; Pyridoxol; L-Leucine; L-Cysteine; Adenosine; L-Phenylalanine; Ca2+; Riboflavin; Cl-; Cytidine; Thiamin; H2O; H+; Nitrite; Menaquinol 8; L-Alanine; L-Arginine; L-Asparagine; L-Aspartate; L-Glutamine; L-Glutamate; Glycine; L-Histidine; L-Isoleucine; L-Lysine; L-Serine; L-Threonine; D-Glucose.

Boundary reactions, cytosol, leaves the system: Biomass.